AGORA2 Pseudomonas stutzeri RCH2: Drug metabolism
Organism: Pseudomonas stutzeri RCH2
6 reactions and 3 genes.
Reactions are grouped by the subsystem they have in other AGORA2 strains.

reaction | equation | compartment | EC | gene rule | PMID
Chloramphenicol Microbiota nitroreduction | Chloramphenicol + H+ + NADPH <-> H2O + NADP+ + Nitrosochloramphenicol | cytoplasm | - | 644801.3.3884.peg or 644801.3.902.peg | -
Cytochrome Cbb3 oxidase (Ubiquinol), periplasmatic | 4 H+ [cytoplasm] + 0.5 O2 [cytoplasm] + Ubiquinol-8 [cytoplasm] -> H2O [cytoplasm] + 4 H+ [periplasm] + Ubiquinone-8 [cytoplasm] | several | - | - | -
Clonazepam Microbiota nitroreduction | Clonazepam + 3 H+ + 3 NADPH <-> 7-Aminoclonazepam + 2 H2O + 3 NADP+ | cytoplasm | - | 644801.3.3884.peg or 644801.3.902.peg | -
Cytosine Deaminase (5-Fluorocytosine) | 5-Fluorocytosine + H2O + H+ -> 5-Fluorouracil + Ammonium | cytoplasm | - | 644801.3.755.peg | -
Nitrazepam Microbiota nitroreduction | 3 H+ + 3 NADPH + Nitrazepam, Benzalin, Neozepam <-> 7-Amino Nitrozepam + 2 H2O + 3 NADP+ | cytoplasm | - | 644801.3.3884.peg or 644801.3.902.peg | -
NAD(P) transhydrogenase, periplasmatic | 2 H+ [periplasm] + NADH [cytoplasm] + NADP+ [cytoplasm] -> 2 H+ [cytoplasm] + NAD+ [cytoplasm] + NADPH [cytoplasm] | several | 1.6.1.1 | - | -